De Novo Triacylglycerol Biosynthesis TG(20:1(11Z)/20:4(5Z,8Z,11Z,14Z)/18:3(6Z,9Z,12Z)) (SMP0022840, PW023715)

Organism: Homo sapiens
Category: Metabolite Pathway / Metabolic

Description:
A triglyceride (TG, triacylglycerol, TAG, or triacylglyceride) is an ester derived from glycerol and three fatty acids. Triglycerides are the main constituents of body fat in humans and other animals, as well as vegetable fat. They are also present in the blood to enable the bidirectional transference of adipose fat and blood glucose from the liver, and are a major component of human skin oils. (Wikipedia) De novo biosynthesis of triglycerides is also known as the phosphatidic acid pathway, and it is mainly associated with the liver and adipose tissue. All membrane-localized enzymes are coloured dark green in the image. First, dihydroxyacetone phosphate (or glycerone phosphate) from glycolysis is used by the cytosolic enzyme glycerol-3-phosphate dehydrogenase [NAD(+)] to synthesize sn-glycerol 3-phosphate. Second, the mitochondrial outer membrane enzyme glycerol-3-phosphate acyltransferase esterifies an acyl-group to the sn-1 position of sn-glycerol 3-phosphate to form 1-acyl-sn-glycerol 3-phosphate (lysophosphatidic acid or LPA). The next three steps are localized to the endoplasmic reticulum membrane. The enzyme 1-acyl-sn-glycerol-3-phosphate acyltransferase converts LPA into phosphatidic acid (1,2-diacyl-sn-glycerol 3-phosphate) by esterifying an acyl-group to the sn-2 position of the glycerol backbone. Next, magnesium-dependent phosphatidate phosphatase catalyzes the conversion of phosphatidic acid into diacylglycerol. Last, the enzyme diacylglycerol O-acyltransferase synthesizes triacylglycerol from diacylglycerol and a fatty acyl-CoA.

Proteins:
Glycerol-3-phosphate acyltransferase 1, mitochondrial (GPAM, Q9HCL2); Glycerol-3-phosphate dehydrogenase [NAD(+)], cytoplasmic (GPD1, P21695); 1-acyl-sn-glycerol-3-phosphate acyltransferase alpha (AGPAT1, Q99943); Diacylglycerol O-acyltransferase 1 (DGAT1, O75907); Phosphatidate phosphatase LPIN1 (LPIN1, Q14693)

Metabolites:
Arachidonyl-CoA; Coenzyme A; DG(20:1(11Z)/20:4(5Z,8Z,11Z,14Z)/0:0); Dihydroxyacetone phosphate; Glycerol 3-phosphate; Gondoyl-CoA; Hydrogen Ion; LPA(20:1(11Z)/0:0); NAD; NADH; PA(20:1(11Z)/20:4(5Z,8Z,11Z,14Z)); Phosphate; TG(20:1(11Z)/20:4(5Z,8Z,11Z,14Z)/18:3(6Z,9Z,12Z)); Water; gamma-Linolenoyl-CoA

Reactions:
1. NADH + Dihydroxyacetone phosphate + Hydrogen Ion => NAD + Glycerol 3-phosphate; catalyst: Glycerol-3-phosphate dehydrogenase [NAD(+)], cytoplasmic (GPD1)
2. Gondoyl-CoA + Glycerol 3-phosphate => Coenzyme A + LPA(20:1(11Z)/0:0); catalyst: Glycerol-3-phosphate acyltransferase 1, mitochondrial (GPAM)
3. LPA(20:1(11Z)/0:0) + Arachidonyl-CoA => Coenzyme A + PA(20:1(11Z)/20:4(5Z,8Z,11Z,14Z)); catalyst: 1-acyl-sn-glycerol-3-phosphate acyltransferase alpha (AGPAT1)
4. Water + PA(20:1(11Z)/20:4(5Z,8Z,11Z,14Z)) => DG(20:1(11Z)/20:4(5Z,8Z,11Z,14Z)/0:0) + Phosphate; catalyst: Phosphatidate phosphatase LPIN1 (LPIN1)
5. DG(20:1(11Z)/20:4(5Z,8Z,11Z,14Z)/0:0) + gamma-Linolenoyl-CoA => TG(20:1(11Z)/20:4(5Z,8Z,11Z,14Z)/18:3(6Z,9Z,12Z)) + Coenzyme A; catalyst: Diacylglycerol O-acyltransferase 1 (DGAT1)

Linked pathways:
Glycolysis via Dihydroxyacetone phosphate

References:
PMID 18238778, PMID 21873652, PMID 16214399, PMID 8944226, PMID 24549054, PMID 7772607, PMID 14702039, PMID 17974005